SRR9275364.asm1 (Gibbons-Lab/2021_microbiome_course_data): PHAs Metabolism
Organism: an organism or community that the file does not name
68 reactions and 2 genes.
The model file names no subsystems; reactions are grouped by the subsystem or pathway that their identifiers have in BiGG, VMH, KEGG or MetaCyc, so a group may be only a fragment of its pathway.

- 3-Oxodecanoyl-CoA + H+ + Nicotinamide adenine dinucleotide phosphate - reduced <=> (R)-Hydroxydecanoyl-CoA + Nicotinamide adenine dinucleotide phosphate in the cytosol. 3R  3 Hydroxyacyl CoANADP oxidoreductase (EC 1.1.1.36), encoded by k141_37_162.
- (R)-Hydroxydecanoyl-CoA + H2O => 3 hydroxydecanoic acid + Coenzyme A + H+ in the cytosol. R hydroxy acyl CoA thioesterase  C100, encoded by k141_57_148.
- 3 hydroxydecanoic acid + ATP + Coenzyme A => (R)-Hydroxydecanoyl-CoA + AMP + Diphosphate in the cytosol. R 3 Hydroxyacid Acyl CoA Synthetase  C100, no gene assigned.
- 3-Oxododecanoyl-CoA + H+ + Nicotinamide adenine dinucleotide phosphate - reduced <=> (R)-3-Hydroxydodecanoyl-CoA + Nicotinamide adenine dinucleotide phosphate in the cytosol. R  Hydroxyacyl CoANADP oxidoreductase, encoded by k141_37_162.
- (R)-3-Hydroxydodecanoyl-CoA + H2O => 3 Hydroxydodecanoic acid + Coenzyme A + H+ in the cytosol. R hydroxy acyl CoA thioesterase  C120, encoded by k141_57_148.
- 3 Hydroxydodecanoic acid + ATP + Coenzyme A => (R)-3-Hydroxydodecanoyl-CoA + AMP + Diphosphate in the cytosol. R 3 Hydroxyacid Acyl CoA Synthetase  C120, no gene assigned.
- 3 oxo 5Z dodedecenyl CoA + H+ + Nicotinamide adenine dinucleotide phosphate - reduced <=> (R)-Hydroxydodecanoyl-5-en-CoA + Nicotinamide adenine dinucleotide phosphate in the cytosol. R  Hydroxyacyl CoANADP oxidoreductase, encoded by k141_37_162.
- (R)-Hydroxydodecanoyl-5-en-CoA + H2O => 3 Hydroxydodecanoic 5 en acid + Coenzyme A + H+ in the cytosol. R hydroxy acyl CoA thioesterase  C121, encoded by k141_57_148.
- 3 Hydroxydodecanoic 5 en acid + ATP + Coenzyme A => (R)-Hydroxydodecanoyl-5-en-CoA + AMP + Diphosphate in the cytosol. R 3 Hydroxyacid Acyl CoA Synthetase  C121, no gene assigned.
- 3 oxo 6Z dodedecenyl CoA + H+ + Nicotinamide adenine dinucleotide phosphate - reduced <=> 3 hydroxy 6Z dodedecenyl CoA + Nicotinamide adenine dinucleotide phosphate in the cytosol. R  Hydroxyacyl CoANADP oxidoreductase, encoded by k141_37_162.
- 3 hydroxy 6Z dodedecenyl CoA + H2O => 3 Hydroxydodecanoic 6 en acid + Coenzyme A + H+ in the cytosol. R hydroxy acyl CoA thioesterase  C121d6, encoded by k141_57_148.
- 3 Hydroxydodecanoic 6 en acid + ATP + Coenzyme A => 3 hydroxy 6Z dodedecenyl CoA + AMP + Diphosphate in the cytosol. R 3 Hydroxyacid Acyl CoA Synthetase  C121d6, no gene assigned.
- 3-Oxotetradecanoyl-CoA + H+ + Nicotinamide adenine dinucleotide phosphate - reduced <=> (R)-3-hydroxytetradecanoyl-coa + Nicotinamide adenine dinucleotide phosphate in the cytosol. 3R  3 Hydroxyacyl CoANADP oxidoreductase (EC 1.1.1.36), encoded by k141_37_162.
- (R)-3-hydroxytetradecanoyl-coa + H2O => 3 Hydroxytetradecanoic acid + Coenzyme A + H+ in the cytosol. R hydroxy acyl CoA thioesterase  C140, encoded by k141_57_148.
- 3 Hydroxytetradecanoic acid + ATP + Coenzyme A => (R)-3-hydroxytetradecanoyl-coa + AMP + Diphosphate in the cytosol. R 3 Hydroxyacid Acyl CoA Synthetase  C140, no gene assigned.
- 3 oxo 5Z tetradecenyl CoA + H+ + Nicotinamide adenine dinucleotide phosphate - reduced <=> 3 hydroxy 5Z tetradecenyl CoA + Nicotinamide adenine dinucleotide phosphate in the cytosol. R  Hydroxyacyl CoANADP oxidoreductase, encoded by k141_37_162.
- 3 hydroxy 5Z tetradecenyl CoA + H2O => 3 hydroxy 5Z tetradecenic acid + Coenzyme A + H+ in the cytosol. R hydroxy acyl CoA thioesterase  C141, encoded by k141_57_148.
- 3 hydroxy 5Z tetradecenic acid + ATP + Coenzyme A => 3 hydroxy 5Z tetradecenyl CoA + AMP + Diphosphate in the cytosol. R 3 Hydroxyacid Acyl CoA Synthetase  C141, no gene assigned.
- 3 oxo 7Z tetradecenyl CoA + H+ + Nicotinamide adenine dinucleotide phosphate - reduced <=> (R)-3-hydroxy-cis-myristol-7-eoyl-CoA + Nicotinamide adenine dinucleotide phosphate in the cytosol. R  Hydroxyacyl CoANADP oxidoreductase, encoded by k141_37_162.
- (R)-3-hydroxy-cis-myristol-7-eoyl-CoA + H2O => 3 hydroxy cis myristol 7 en + Coenzyme A + H+ in the cytosol. R hydroxy acyl CoA thioesterase  C141, encoded by k141_57_148.
- 3 hydroxy cis myristol 7 en + ATP + Coenzyme A => (R)-3-hydroxy-cis-myristol-7-eoyl-CoA + AMP + Diphosphate in the cytosol. R 3 Hydroxyacid Acyl CoA Synthetase  C141, no gene assigned.
- 3 oxo 5Z 8Z tetradec dienyl CoA + H+ + Nicotinamide adenine dinucleotide phosphate - reduced <=> 3 hydroxy 5Z 8Z tetradecedienyl CoA + Nicotinamide adenine dinucleotide phosphate in the cytosol. R  Hydroxyacyl CoANADP oxidoreductase, encoded by k141_37_162.
- 3 hydroxy 5Z 8Z tetradecedienyl CoA + H2O => 3 hydroxy 5Z 8Z tetradecedienic acid + Coenzyme A + H+ in the cytosol. R hydroxy acyl CoA thioesterase  C142, encoded by k141_57_148.
- 3 hydroxy 5Z 8Z tetradecedienic acid + ATP + Coenzyme A => 3 hydroxy 5Z 8Z tetradecedienyl CoA + AMP + Diphosphate in the cytosol. R 3 Hydroxyacid Acyl CoA Synthetase  C142, no gene assigned.
- 3-Oxohexanoyl-CoA + H+ + Nicotinamide adenine dinucleotide phosphate - reduced <=> (R)-Hydroxyhexanoyl-CoA + Nicotinamide adenine dinucleotide phosphate in the cytosol. 3R  3 Hydroxyacyl CoANADP oxidoreductase (EC 1.1.1.36), encoded by k141_37_162.
- (R)-Hydroxyhexanoyl-CoA + H2O => 3 hydroxyhexanoic acid + Coenzyme A + H+ in the cytosol. R hydroxy acyl CoA thioesterase  C60, encoded by k141_57_148.
- 3 hydroxyhexanoic acid + ATP + Coenzyme A => (R)-Hydroxyhexanoyl-CoA + AMP + Diphosphate in the cytosol. R 3 Hydroxyacid Acyl CoA Synthetase  C60, no gene assigned.
- 3 oxoheptanoyl CoA + H+ + Nicotinamide adenine dinucleotide phosphate - reduced <=> 3 Hydroxyheptanoyl CoA + Nicotinamide adenine dinucleotide phosphate in the cytosol. 3R  3 Hydroxyacyl CoANADP oxidoreductase, encoded by k141_37_162.
- 3 Hydroxyheptanoyl CoA + H2O => 3 hydroxyheptanoic acid + Coenzyme A + H+ in the cytosol. R hydroxy acyl CoA thioesterase  C70, encoded by k141_57_148.
- 3 hydroxyheptanoic acid + ATP + Coenzyme A => 3 Hydroxyheptanoyl CoA + AMP + Diphosphate in the cytosol. R 3 Hydroxyacid Acyl CoA Synthetase  C70, no gene assigned.
- 3-Oxooctanoyl-CoA + H+ + Nicotinamide adenine dinucleotide phosphate - reduced <=> (R)-Hydroxyoctanoyl-CoA + Nicotinamide adenine dinucleotide phosphate in the cytosol. 3R  3 Hydroxyacyl CoANADP oxidoreductase (EC 1.1.1.36), encoded by k141_37_162.
- (R)-Hydroxyoctanoyl-CoA + H2O => 3 hydroxyoctanoic acid + Coenzyme A + H+ in the cytosol. R hydroxy acyl CoA thioesterase  C80, encoded by k141_57_148.
- 3 Oxononanoyl CoA + H+ + Nicotinamide adenine dinucleotide phosphate - reduced <=> 3 Hydroxynonanoyl CoA + Nicotinamide adenine dinucleotide phosphate in the cytosol. 3R  3 Hydroxyacyl CoANADP oxidoreductase, encoded by k141_37_162.
- 3 Hydroxynonanoyl CoA + H2O => 3 hydroxynonanoic acid + Coenzyme A + H+ in the cytosol. R hydroxy acyl CoA thioesterase  C90, encoded by k141_57_148.
- 3 hydroxynonanoic acid + ATP + Coenzyme A => 3 Hydroxynonanoyl CoA + AMP + Diphosphate in the cytosol. R 3 Hydroxyacid Acyl CoA Synthetase  C90, no gene assigned.
- 3 Oxophenyldecanoyl CoA + H+ + Nicotinamide adenine dinucleotide phosphate - reduced <=> 3 Hydroxyphenyldecanoyl CoA + Nicotinamide adenine dinucleotide phosphate in the cytosol. R  Hydroxyacyl CoANADP oxidoreductase, encoded by k141_37_162.
- 3 Hydroxyphenyldecanoyl CoA + H2O => 3 Hydroxy 10 phenyldecanoic acid + Coenzyme A + H+ in the cytosol. R hydroxy phenyl acyl CoA thioesterase  Phenyl C100, encoded by k141_57_148.
- 3 Hydroxy 10 phenyldecanoic acid + ATP + Coenzyme A => 3 Hydroxyphenyldecanoyl CoA + AMP + Diphosphate in the cytosol. R 3 Hydroxyacid Acyl CoA Synthetase  Phenyl C100, no gene assigned.
- 3 Oxophenylbutanoyl CoA + H+ + Nicotinamide adenine dinucleotide phosphate - reduced <=> 3 Hydroxyphenylbutanoyl CoA + Nicotinamide adenine dinucleotide phosphate in the cytosol. R  Hydroxyacyl CoANADP oxidoreductase, encoded by k141_37_162.
- 3 Hydroxyphenylbutanoyl CoA + H2O => 3 Hydroxyphenylbutanoic acid + Coenzyme A + H+ in the cytosol. R hydroxy phenyl acyl CoA thioesterase  Phenyl C40, encoded by k141_57_148.
- 3 Hydroxyphenylbutanoic acid + ATP + Coenzyme A => 3 Hydroxyphenylbutanoyl CoA + AMP + Diphosphate in the cytosol. R 3 Hydroxyacid Acyl CoA Synthetase  Phenyl C40, no gene assigned.
- 3 Oxophenylpentanoyl CoA + H+ + Nicotinamide adenine dinucleotide phosphate - reduced <=> 3 Hydroxyphenylpentanoyl CoA + Nicotinamide adenine dinucleotide phosphate in the cytosol. R  Hydroxyacyl CoANADP oxidoreductase, encoded by k141_37_162.
- 3 Hydroxyphenylpentanoyl CoA + H2O => 3 Hydroxy 5 phenylpentanoic acic + Coenzyme A + H+ in the cytosol. R hydroxy phenyl acyl CoA thioesterase  Phenyl C50, encoded by k141_57_148.
- 3 Hydroxy 5 phenylpentanoic acic + ATP + Coenzyme A => 3 Hydroxyphenylpentanoyl CoA + AMP + Diphosphate in the cytosol. R 3 Hydroxyacid Acyl CoA Synthetase  Phenyl C50, no gene assigned.
- 3 Oxophenylhexanoyl CoA + H+ + Nicotinamide adenine dinucleotide phosphate - reduced <=> 3 Hydroxyphenylhexanoyl CoA + Nicotinamide adenine dinucleotide phosphate in the cytosol. R  Hydroxyacyl CoANADP oxidoreductase, encoded by k141_37_162.
- 3 Hydroxyphenylhexanoyl CoA + H2O => 3 Hydroxy 6 phenylhexanoic acid + Coenzyme A + H+ in the cytosol. R hydroxy phenyl acyl CoA thioesterase  Phenyl C60, encoded by k141_57_148.
- 3 Hydroxy 6 phenylhexanoic acid + ATP + Coenzyme A => 3 Hydroxyphenylhexanoyl CoA + AMP + Diphosphate in the cytosol. R 3 Hydroxyacid Acyl CoA Synthetase  Phenyl C60, no gene assigned.
- 3 Oxophenylheptanoyl CoA + H+ + Nicotinamide adenine dinucleotide phosphate - reduced <=> 3 Hydroxyphenylheptanoyl CoA + Nicotinamide adenine dinucleotide phosphate in the cytosol. R  Hydroxyacyl CoANADP oxidoreductase, encoded by k141_37_162.
- 3 Hydroxyphenylheptanoyl CoA + H2O => 3 Hydroxy 7 phenylheptanoic acid + Coenzyme A + H+ in the cytosol. R hydroxy phenyl acyl CoA thioesterase  Phenyl C70, encoded by k141_57_148.
- 3 Hydroxy 7 phenylheptanoic acid + ATP + Coenzyme A => 3 Hydroxyphenylheptanoyl CoA + AMP + Diphosphate in the cytosol. R 3 Hydroxyacid Acyl CoA Synthetase  Phenyl C70, no gene assigned.
- 3 Oxophenyloctanoyl CoA + H+ + Nicotinamide adenine dinucleotide phosphate - reduced <=> 3 Hydroxyphenyloctanoyl CoA + Nicotinamide adenine dinucleotide phosphate in the cytosol. R  Hydroxyacyl CoANADP oxidoreductase, encoded by k141_37_162.
- 3 Hydroxyphenyloctanoyl CoA + H2O => 3 Hydroxy 8 phenyloctanoic acid + Coenzyme A + H+ in the cytosol. R hydroxy phenyl acyl CoA thioesterase  Phenyl C80, encoded by k141_57_148.
- 3 Hydroxy 8 phenyloctanoic acid + ATP + Coenzyme A => 3 Hydroxyphenyloctanoyl CoA + AMP + Diphosphate in the cytosol. R 3 Hydroxyacid Acyl CoA Synthetase  Phenyl C80, no gene assigned.
- 3 Oxophenylnonanoyl CoA + H+ + Nicotinamide adenine dinucleotide phosphate - reduced <=> 3 Hydroxyphenylnonanoyl CoA + Nicotinamide adenine dinucleotide phosphate in the cytosol. R  Hydroxyacyl CoANADP oxidoreductase, encoded by k141_37_162.
- 3 Hydroxyphenylnonanoyl CoA + H2O => 3 Hydroxy 9 phenylnonanoic acid + Coenzyme A + H+ in the cytosol. R hydroxy phenyl acyl CoA thioesterase  Phenyl C90, encoded by k141_57_148.
- 3 Hydroxy 9 phenylnonanoic acid + ATP + Coenzyme A => 3 Hydroxyphenylnonanoyl CoA + AMP + Diphosphate in the cytosol. R 3 Hydroxyacid Acyl CoA Synthetase  Phenyl C90, no gene assigned.
- 3 Oxo 6 acetylthiohexanoyl CoA + H+ + Nicotinamide adenine dinucleotide phosphate - reduced <=> 3 Hydroxy 6 acetylthiohexanoyl CoA + Nicotinamide adenine dinucleotide phosphate in the cytosol. R  Hydroxyacyl CoANADP oxidoreductase, encoded by k141_37_162.
- 3 Hydroxy 6 acetylthiohexanoyl CoA + H2O => 3 Hydroxy 6acetylthiohexanoic acid + Coenzyme A + H+ in the cytosol. R hydroxy acetylthio acyl CoA thioesterase  Acetylthio C60, encoded by k141_57_148.
- 3 Hydroxy 6acetylthiohexanoic acid + ATP + Coenzyme A => 3 Hydroxy 6 acetylthiohexanoyl CoA + AMP + Diphosphate in the cytosol. R 3 Hydroxyacid Acyl CoA Synthetase  Acetylthio C60, no gene assigned.
- 3 Hydroxy 4Z decenic acid + ATP + Coenzyme A => 3 Hydroxy 4Z decenoyl CoA + AMP + Diphosphate in the cytosol. R 3 Hydroxyacid Acyl CoA Synthetase  C101, no gene assigned.
- 3 Hydroxy 4Z decenoyl CoA <=> 2 trans 4 cis decadienoyl CoA + H2O in the cytosol. 3 hydroxyacyl Coa dehydratase   R  3 hydroxy  4Z  decenyl CoA, no gene assigned.
- 3 Hydroxy 4Z decenoyl CoA + H2O => 3 Hydroxy 4Z decenic acid + Coenzyme A + H+ in the cytosol. R hydroxy phenyl acyl CoA thioesterase  C101, encoded by k141_57_148.
- 3 Hydroxyhexadecanoic acid + ATP + Coenzyme A => 3 Hydroxyhexadecanoyl CoA + AMP + Diphosphate in the cytosol. R 3 Hydroxyacid Acyl CoA Synthetase  C160, no gene assigned.
- 3 Hydroxyhexadecanoyl CoA + H2O => 3 Hydroxyhexadecanoic acid + Coenzyme A + H+ in the cytosol. R hydroxy acyl CoA thioesterase  C160, encoded by k141_57_148.
- 3 Hydroxypentanoic acid + ATP + Coenzyme A => 3 Hydroxpypentoyl CoA + AMP + Diphosphate in the cytosol. R 3 Hydroxyacid Acyl CoA Synthetase  C50, no gene assigned.
- 3 Hydroxpypentoyl CoA + H2O => 3 Hydroxypentanoic acid + Coenzyme A + H+ in the cytosol. R hydroxy acyl CoA thioesterase  C50, encoded by k141_57_148.
- 3 Hydroxy 4 acetylthiobutanoic acid + ATP + Coenzyme A => 3 Hydroxy 4 acetylthiobutanyl CoA + AMP + Diphosphate in the cytosol. R 3 Hydroxyacid Acyl CoA Synthetase  Acetylthio C40, no gene assigned.
- 3 Hydroxy 4 acetylthiobutanyl CoA + H2O => 3 Hydroxy 4 acetylthiobutanoic acid + Coenzyme A + H+ in the cytosol. R hydroxy acetylthio acyl CoA thioesterase  Acetylthio C40, encoded by k141_57_148.